One subsystem of AGORA2 Escherichia coli TW10246, a genome-scale metabolic model of Escherichia coli TW10246, version 2.01: 10 reactions and 10 genes.

1. acetyl-CoA C-acyltransferase (butanoyl-CoA) (r), EC 2.3.1.16
   Acetyl-CoA + Butanoyl-CoA <-> 3-Oxohexanoyl-CoA + Coenzyme A  (cytosol)
   Genes: (ECTW10246_RS24785 or ECTW10246_RS09025) or (ECTW10246_RS06145 or ECTW10246_RS24785 or ECTW10246_RS09025)
   MetaNetX MNXR343

2. acetyl-CoA C-acyltransferase (hexanoyl-CoA) (r), EC 2.3.1.16
   Acetyl-CoA + Hexanoyl-CoA (n-C6:0CoA) <-> 3-Oxooctanoyl-CoA + Coenzyme A  (cytosol)
   Genes: ECTW10246_RS09025 or ECTW10246_RS24785
   MetaNetX MNXR344

3. acetyl-CoA C-acyltransferase (octanoyl-CoA) (r), EC 2.3.1.16
   Acetyl-CoA + Octanoyl-CoA (n-C8:0CoA) <-> 3-Oxodecanoyl-CoA + Coenzyme A  (cytosol)
   Genes: ECTW10246_RS24785 or ECTW10246_RS09025
   MetaNetX MNXR345

4. acetyl-CoA C-acyltransferase (decanoyl-CoA) (r), EC 2.3.1.16
   Acetyl-CoA + Decanoyl-CoA (n-C10:0CoA) <-> 3-Oxododecanoyl-CoA + Coenzyme A  (cytosol)
   Genes: ECTW10246_RS09025 or ECTW10246_RS24785
   MetaNetX MNXR346

5. acetyl-CoA C-acyltransferase (dodecanoyl-CoA) (r), EC 2.3.1.16
   Acetyl-CoA + Dodecanoyl-CoA (n-C12:0CoA) <-> 3-Oxotetradecanoyl-CoA + Coenzyme A  (cytosol)
   Genes: ECTW10246_RS24785 or ECTW10246_RS09025
   MetaNetX MNXR347

6. acetyl-CoA C-acyltransferase (tetradecanoyl-CoA) (r), EC 2.3.1.16
   Acetyl-CoA + Tetradecanoyl-CoA (n-C14:0CoA) <-> 3-oxopalmitoyl-CoA(4-) + Coenzyme A  (cytosol)
   Genes: ECTW10246_RS09025 or ECTW10246_RS24785
   MetaNetX MNXR348

7. Acetyl Coenzyme A Acp Transacylase, EC 2.3.1.38
   acyl carrier protein + Acetyl-CoA <-> Acetyl-ACP + Coenzyme A  (cytosol)
   Genes: ECTW10246_RS17050 and (ECTW10246_RS17830 or ECTW10246_RS17030)
   MetaNetX MNXR35617

8. Butyrobetainyl-CoA conversion to crotonobetainyl-CoA
   gamma-butyrobetainyl-CoA + Nicotinamide adenine dinucleotide <-> crotonobetainyl-CoA + proton + Nicotinamide adenine dinucleotide - reduced  (cytosol)

9. crotonobetainyl-CoA: carnitine CoA transferase, EC 2.8.3.21
   L-Carnitine + crotonobetainyl-CoA <-> L-Carnitinyl-CoA + crotonobetaine  (cytosol)
   Genes: ECTW10246_RS22455
   MetaNetX MNXR94174

10. Malonyl Coenzyme A-Acp Transacylase, EC 2.3.1.85
   acyl carrier protein + Malonyl-CoA <-> Coenzyme A + Malonyl-[acyl-carrier protein]  (cytosol)
   Genes: ECTW10246_RS17825 or ECTW10246_RS28995 or ECTW10246_RS17045
   MetaNetX MNXR35619

Genes: ECTW10246_RS24785, ECTW10246_RS09025, ECTW10246_RS06145, ECTW10246_RS17050, ECTW10246_RS17830, ECTW10246_RS17030, ECTW10246_RS22455, ECTW10246_RS17825, ECTW10246_RS28995, ECTW10246_RS17045

Subsystem: Fatty acid oxidation